Pathway: Arginine biosynthesis - Streptomyces sp. JL2001
KEGG pathway stjl00220
Organism: Streptomyces sp. JL2001 (Prokaryotes > Bacteria > Actinomycetota > Streptomyces)
Derived from the reference map by orthology, which does not show that the pathway is active here.
Only part of this genome's gene assignments is listed here.
Class: Metabolism > Amino acid metabolism

Ornithine-ammonia cycle (module M00978, complete in this genome):
1. Ammonia => L-Glutamine. Reaction R00253.
2. L-Glutamine => Carbamoyl phosphate. 2 ATP + L-Glutamine + HCO3- + H2O <=> 2 ADP + Orthophosphate + L-Glutamate + Carbamoyl phosphate (R00575, EC 6.3.5.5). Catalysed by carbamoyl-phosphate synthase large subunit: carB (ACE1OA_28965); carbamoyl-phosphate synthase small subunit: carA (ACE1OA_28960).
3. Carbamoyl phosphate => L-Citrulline. Carbamoyl phosphate + L-Ornithine <=> Orthophosphate + L-Citrulline (R01398, EC 2.1.3.3). Catalysed by ornithine carbamoyltransferase: argF (ACE1OA_08370).
4. L-Citrulline => N-(L-Arginino)succinate. ATP + L-Citrulline + L-Aspartate <=> AMP + Diphosphate + N-(L-Arginino)succinate (R01954, EC 6.3.4.5). Catalysed by argininosuccinate synthase: ACE1OA_28465.
5. N-(L-Arginino)succinate => L-Arginine. N-(L-Arginino)succinate <=> Fumarate + L-Arginine (R01086, EC 4.3.2.1). Catalysed by argininosuccinate lyase: argH (ACE1OA_28470).
6. L-Arginine => CO2 + Ammonia. L-Arginine + 2 H2O <=> L-Ornithine + CO2 + 2 Ammonia (R13308, EC 3.5.3.27). Catalysed by arginine dihydrolase: ddaH (ACE1OA_24625).

Further reactions:
* N-Acetyl-L-glutamate => N-Acetyl-L-glutamate 5-phosphate. ATP + N-Acetyl-L-glutamate <=> ADP + N-Acetyl-L-glutamate 5-phosphate (R02649, EC 2.7.2.8). Catalysed by acetylglutamate kinase: ACE1OA_11315.
* N-Acetyl-L-glutamate 5-phosphate => N-Acetyl-L-glutamate 5-semialdehyde. N-Acetyl-L-glutamate 5-semialdehyde + Orthophosphate + NADP+ <=> N-Acetyl-L-glutamate 5-phosphate + NADPH + H+ (R03443, EC 1.2.1.38). Catalysed by N-acetyl-gamma-glutamyl-phosphate reductase: argC (ACE1OA_28430).
* LysW-L-glutamyl 5-phosphate => LysW-L-glutamate 5-semialdehyde. LysW-L-glutamyl 5-phosphate + NADPH + H+ <=> LysW-L-glutamate 5-semialdehyde + NADP+ + Orthophosphate (R10931, EC 1.2.1.106). Catalysed by [amino group carrier protein]-6-phospho-L-2-aminoadipate/5-phospho-L-glutamate reductase: argC (ACE1OA_11350), argC (ACE1OA_31005).
* L-Glutamate <=> Ammonia. L-Glutamate + NADP+ + H2O <=> 2-Oxoglutarate + Ammonia + NADPH + H+ (R00248, EC 1.4.1.4). Catalysed by glutamate dehydrogenase (NADP+): gdhA (ACE1OA_34325).
* L-Glutamine => Ammonia. L-Glutamine + H2O <=> L-Glutamate + Ammonia (R00256, EC 3.5.1.2, 6.3.5.5). Catalysed by carbamoyl-phosphate synthase large subunit: carB; carbamoyl-phosphate synthase small subunit: carA; phosphoribosylformylglycinamidine synthase subunit PurQ / glutaminase: purQ (ACE1OA_16480).
* Urea-1-carboxylate => CO2. Urea-1-carboxylate + H2O <=> 2 CO2 + 2 Ammonia (R00005, EC 3.5.1.54). Catalysed by allophanate hydrolase: atzF (ACE1OA_04775).
* Urea => Ammonia + HCO3-. Urea + 2 H2O <=> HCO3- + 2 Ammonia (R13420, EC 3.5.1.5). Catalysed by urease subunit gamma: ACE1OA_29960; urease subunit gamma/beta: ureA (ACE1OA_10190).
* 2-Oxoglutarate => L-Glutamate. L-Alanine + 2-Oxoglutarate <=> Pyruvate + L-Glutamate (R00258, EC 2.6.1.2). Catalysed by alanine-synthesizing transaminase: ACE1OA_26285.

Modules complete in this genome:
* Arginine biosynthesis, ornithine => arginine (M00844)
* Ornithine-ammonia cycle (M00978)
